Oscillatoria-nigro-viridis (paromita98/RECONSTRUCTION-OF-GENOME-SCALE-METABOLIC-MODEL): anteiso-branched-chain fatty acid biosynthesis
Organism: an organism or community that the file does not name
71 reactions and 10 genes.

1. L-Leucine:2-oxoglutarate aminotransferase, EC 2.6.1.42
   2-Oxoglutarate + L-Leucine <-> L-Glutamate + 4MOP  (cytosol)
   Genes: NC_019729_1_4622388_4621483

2. L-Valine:2-oxoglutarate aminotransferase, EC 2.6.1.42
   2-Oxoglutarate + L-Valine <-> L-Glutamate + 3-Methyl-2-oxobutanoate  (cytosol)
   Genes: NC_019729_1_4622388_4621483

3. L-Isoleucine:2-oxoglutarate aminotransferase, EC 2.6.1.42
   2-Oxoglutarate + L-Isoleucine <-> L-Glutamate + 3MOP  (cytosol)
   Genes: NC_019729_1_4622388_4621483

4. (S)-3-methyl-2-oxopentanoate:NAD+ 2-oxidoreductase (CoA-methylbutanoylating), EC 1.2.1.25
   NAD + CoA + 3MOP -> CO2 + NADH + 2-Methylbutyryl-CoA  (cytosol)
   Genes: NC_019729_1_2086863_2087807

5. 3-methyl-2-oxobutanoate:NAD+ oxidoreductase (CoA-mehtylpropanoylating), EC 1.2.1.25
   NAD + CoA + 3-Methyl-2-oxobutanoate -> CO2 + NADH + Isobutyryl-CoA  (cytosol)
   Genes: NC_019729_1_2086863_2087807

6. 4-methyl-2-oxopentanoate:NAD+ oxidoreductase (CoA-mehtylpropanoylating), EC 1.2.1.25
   NAD + CoA + 4MOP -> CO2 + NADH + Isovaleryl-CoA  (cytosol)
   Genes: NC_019729_1_2086863_2087807

7. Dodecanoyl-[acyl-carrier protein]:malonyl-CoA C-acyltransferase(decarboxylating, oxoacyl- and enoyl-reducing), EC 1.3.1.9
   H+ + NADH + (2E)-Dodecenoyl-[acp] -> NAD + Dodecanoyl-ACP  (cytosol)
   Genes: NC_019729_1_6474350_6475123

8. dodecanoyl-[acyl-carrier-protein]:malonyl-[acyl-carrier-protein] C-acyltransferase (decarboxylating), EC 2.3.1.179, 2.3.1.41
   H+ + Dodecanoyl-ACP + Malonyl-acyl-carrierprotein- -> CO2 + 3-oxotetradecanoyl-acp + ACP  (cytosol)
   Genes: NC_019729_1_1586408_1585446 or NC_019729_1_2585657_2584425

9. (3R)-3-Hydroxytetradecanoyl-[acyl-carrier-protein]:NADP+ oxidoreductase, EC 1.1.1.100
   NADP + HMA <-> H+ + NADPH + 3-oxotetradecanoyl-acp  (cytosol)
   Genes: NC_019729_1_5991092_5991823

10. Dodecanoyl-[acyl-carrier-protein] hydrolase, EC 3.1.2.21
   H2O + Dodecanoyl-ACP -> H+ + ACP + ddca  (cytosol)
   Genes: NC_019729_1_3265960_3268197 or NC_019729_1_4676274_4674046 or NC_019763_1_259536_257080

11. (3R)-3-Hydroxybutanoyl-[acyl-carrier-protein] hydro-lyase, EC 4.2.1.59, 4.2.1.58, 4.2.1.60, 4.2.1.61
   (R)-3-Hydroxybutanoyl-[acyl-carrier protein] -> H2O + But-2-enoyl-[acyl-carrier protein]  (cytosol)

12. Butyryl-[acyl-carrier protein]:malonyl-CoA C-acyltransferase(decarboxylating, oxoacyl- and enoyl-reducing), EC 1.3.1.9
   H+ + NADH + But-2-enoyl-[acyl-carrier protein] -> NAD + Butyryl-ACP  (cytosol)
   Genes: NC_019729_1_6474350_6475123

13. butyryl-[acyl-carrier protein]:malonyl-[acyl-carrier-protein] C-acyltransferase (decarboxylating), EC 2.3.1.179, 2.3.1.41
   H+ + Butyryl-ACP + Malonyl-acyl-carrierprotein- -> CO2 + 3-Oxohexanoyl-[acp] + ACP  (cytosol)
   Genes: NC_019729_1_1586408_1585446 or NC_019729_1_2585657_2584425

14. (3R)-3-Hydroxyhexanoyl-[acyl-carrier-protein]:NADP+ oxidoreductase, EC 1.1.1.100
   NADP + D-3-Hydroxyhexanoyl-[acp] <-> H+ + NADPH + 3-Oxohexanoyl-[acp]  (cytosol)
   Genes: NC_019729_1_5991092_5991823

15. Butyryl-[acyl-carrier protein]:malonyl-CoA C-acyltransferase(decarboxylating, oxoacyl- and enoyl-reducing and thioester-hydrolysing), EC 1.3.1.39, 1.3.1.10
   H+ + NADPH + But-2-enoyl-[acyl-carrier protein] -> NADP + Butyryl-ACP  (cytosol)
   Genes: NC_019729_1_6474341_6475099

16. 3-hydroxyacyl-[acyl-carrier-protein] dehydratase (n-C4:0), EC 4.2.1.59, 4.2.1.58, 4.2.1.60, 4.2.1.61
   (R)-3-Hydroxyacyl-[acyl-carrier protein] <-> H2O + But-2-enoyl-[acyl-carrier protein]  (cytosol)

17. (3R)-3-Hydroxybutanoyl-[acyl-carrier-protein] hydro-lyase, EC 2.3.1.86
   D-3-Hydroxyhexanoyl-[acp] <-> H2O + (2E)-Hexenoyl-[acp]  (cytosol)

18. Hexanoyl-[acyl-carrier protein]:malonyl-CoA C-acyltransferase(decarboxylating, oxoacyl- and enoyl-reducing), EC 1.3.1.9
   H+ + NADH + (2E)-Hexenoyl-[acp] -> NAD + Hexanoyl-ACP  (cytosol)
   Genes: NC_019729_1_6474350_6475123

19. hexanoyl-[acyl-carrier protein]:malonyl-[acyl-carrier-protein] C-acyltransferase (decarboxylating), EC 2.3.1.179, 2.3.1.41
   H+ + Hexanoyl-ACP + Malonyl-acyl-carrierprotein- -> CO2 + 3-oxooctanoyl-acp + ACP  (cytosol)
   Genes: NC_019729_1_1586408_1585446 or NC_019729_1_2585657_2584425

20. (3R)-3-Hydroxyoctanoyl-[acyl-carrier-protein]:NADP+ oxidoreductase, EC 1.1.1.100
   NADP + (R)-3-Hydroxyoctanoyl-[acyl-carrier protein] <-> H+ + NADPH + 3-oxooctanoyl-acp  (cytosol)
   Genes: NC_019729_1_5991092_5991823

21. Hexanoyl-[acyl-carrier protein]:oxoacyl- and enoyl-reducing and thioester-hydrolysing), EC 1.3.1.39, 1.3.1.10
   H+ + NADPH + (2E)-Hexenoyl-[acp] -> NADP + Hexanoyl-ACP  (cytosol)
   Genes: NC_019729_1_6474341_6475099

22. (3R)-3-Hydroxypalmitoyl-[acyl-carrier-protein] hydro-lyase, EC 2.3.1.86
   R-3-hydroxypalmitoyl-acyl-carrierprotein- <-> H2O + (2E)-Hexadecenoyl-[acp]  (cytosol)

23. Hexadecanoyl-[acyl-carrier protein]:malonyl-CoA C-acyltransferase(decarboxylating, oxoacyl- and enoyl-reducing), EC 1.3.1.9
   H+ + NADH + (2E)-Hexadecenoyl-[acp] -> NAD + hexadecanoyl-acp  (cytosol)
   Genes: NC_019729_1_6474350_6475123

24. Hexadecanoyl-[acyl-carrier protein:malonyl-CoA C-acyltransferase(decarboxylating, oxoacyl- and enoyl-reducing and thioester-hydrolysing), EC 1.3.1.39, 1.3.1.10
   H+ + NADPH + (2E)-Hexadecenoyl-[acp] -> NADP + hexadecanoyl-acp  (cytosol)
   Genes: NC_019729_1_6474341_6475099

25. trans hexadecenoyl-[acp] reductase, EC 1.3.1.9
   H+ + NADH + (2E)-Hexadecenoyl-[acp] -> NAD + Palmitoyl-ACP  (cytosol)
   Genes: NC_019729_1_6474350_6475123

26. trans hexadecenoyl-[acp] reductase (NADPH, B-specific), EC 1.3.1.39, 1.3.1.10
   H+ + NADPH + (2E)-Hexadecenoyl-[acp] <-> NADP + Palmitoyl-ACP  (cytosol)
   Genes: NC_019729_1_6474341_6475099

27. (3R)-3-Hydroxybutanoyl-[acyl-carrier-protein] hydro-lyase, EC 2.3.1.86
   (R)-3-Hydroxyoctanoyl-[acyl-carrier protein] -> H2O + (2E)-Octenoyl-[acp]  (cytosol)

28. Octanoyl-[acyl-carrier protein]:malonyl-CoA C-acyltransferase(decarboxylating, oxoacyl- and enoyl-reducing), EC 1.3.1.9
   H+ + NADH + (2E)-Octenoyl-[acp] -> NAD + Octanoyl-ACP  (cytosol)
   Genes: NC_019729_1_6474350_6475123

29. Octanoyl-[acyl-carrier protein]:malonyl-[acyl-carrier-protein] C-acyltransferase (decarboxylating), EC 2.3.1.179, 2.3.1.41
   H+ + Octanoyl-ACP + Malonyl-acyl-carrierprotein- -> CO2 + 3-oxodecanoyl-acp + ACP  (cytosol)
   Genes: NC_019729_1_1586408_1585446 or NC_019729_1_2585657_2584425

30. (3R)-3-Hydroxydecanoyl-[acyl-carrier-protein]:NADP+ oxidoreductase, EC 1.1.1.100
   H+ + NADPH + 3-oxodecanoyl-acp -> NADP + (R)-3-Hydroxydecanoyl-[acyl-carrier protein]  (cytosol)
   Genes: NC_019729_1_5991092_5991823

31. (3R)-3-Hydroxybutanoyl-[acyl-carrier-protein] hydro-lyase, EC 2.3.1.86
   (R)-3-Hydroxydecanoyl-[acyl-carrier protein] <-> H2O + (2E)-Decenoyl-[acp]  (cytosol)

32. Decanoyl-[acyl-carrier protein]:malonyl-CoA C-acyltransferase(decarboxylating, oxoacyl- and enoyl-reducing), EC 1.3.1.9
   H+ + NADH + (2E)-Decenoyl-[acp] -> NAD + Decanoyl-ACP  (cytosol)
   Genes: NC_019729_1_6474350_6475123

33. Decanoyl-[acyl-carrier protein]:malonyl-[acyl-carrier-protein] C-acyltransferase (decarboxylating), EC 2.3.1.179, 2.3.1.41
   H+ + Decanoyl-ACP + Malonyl-acyl-carrierprotein- -> CO2 + 3-oxododecanoyl-acp + ACP  (cytosol)
   Genes: NC_019729_1_1586408_1585446 or NC_019729_1_2585657_2584425

34. (3R)-3-Hydroxydodecanoyl-[acyl-carrier-protein]:NADP+ oxidoreductase, EC 1.1.1.100
   NADP + D-3-Hydroxydodecanoyl-[acp] <-> H+ + NADPH + 3-oxododecanoyl-acp  (cytosol)
   Genes: NC_019729_1_5991092_5991823

35. fatty-acyl-ACP hydrolase, EC 3.1.2.14
   H2O + Decanoyl-ACP -> H+ + ACP + Decanoate  (cytosol)

36. Decanoyl-[acyl-carrier protein]:malonyl-CoA C-acyltransferase(decarboxylating, oxoacyl- and enoyl-reducing and thioester-hydrolysing), EC 1.3.1.39, 1.3.1.10
   H+ + NADPH + (2E)-Decenoyl-[acp] -> NADP + Decanoyl-ACP  (cytosol)
   Genes: NC_019729_1_6474341_6475099

37. fatty-acyl-ACP hydrolase, EC 3.1.2.14
   H2O + Octanoyl-ACP -> H+ + ACP + octanoate  (cytosol)

38. Octanoyl-[acyl-carrier protein]:malonyl-CoA C-acyltransferase(decarboxylating, oxoacyl- and enoyl-reducing and thioester-hydrolysing), EC 1.3.1.39, 1.3.1.10
   H+ + NADPH + (2E)-Octenoyl-[acp] -> NADP + Octanoyl-ACP  (cytosol)
   Genes: NC_019729_1_6474341_6475099

39. (3R)-3-Hydroxypalmitoyl-[acyl-carrier-protein] hydro-lyase, EC 2.3.1.86
   HMA <-> H2O + (2E)-Tetradecenoyl-[acp]  (cytosol)

40. Tetradecanoyl-[acyl-carrier protein]:malonyl-CoA C-acyltransferase(decarboxylating, oxoacyl- and enoyl-reducing), EC 1.3.1.9
   H+ + NADH + (2E)-Tetradecenoyl-[acp] -> NAD + Myristoyl-ACP  (cytosol)
   Genes: NC_019729_1_6474350_6475123

41. Tetradecanoyl-[acyl-carrier protein]:malonyl-[acyl-carrier-protein] C-acyltransferase (decarboxylating), EC 2.3.1.179, 2.3.1.41
   H+ + Myristoyl-ACP + Malonyl-acyl-carrierprotein- -> CO2 + 3-oxohexadecanoyl-acp + ACP  (cytosol)
   Genes: NC_019729_1_1586408_1585446 or NC_019729_1_2585657_2584425

42. (3R)-3-Hydroxypalmitoyl-[acyl-carrier-protein]:NADP+ oxidoreductase, EC 1.1.1.100
   NADP + R-3-hydroxypalmitoyl-acyl-carrierprotein- <-> H+ + NADPH + 3-oxohexadecanoyl-acp  (cytosol)
   Genes: NC_019729_1_5991092_5991823

43. fatty-acyl-ACP hydrolase, EC 3.1.2.14
   H2O + Myristoyl-ACP -> H+ + ACP + Myristic acid  (cytosol)

44. Tetradecanoyl-[acyl-carrier protein]:malonyl-CoA C-acyltransferase(decarboxylating, oxoacyl- and enoyl-reducing and thioester-hydrolysing), EC 1.3.1.39, 1.3.1.10
   H+ + NADPH + (2E)-Tetradecenoyl-[acp] -> NADP + Myristoyl-ACP  (cytosol)
   Genes: NC_019729_1_6474341_6475099

45. (3R)-3-Hydroxybutanoyl-[acyl-carrier protein]:NADP+ oxidoreductase, EC 1.1.1.100
   NADP + (R)-3-Hydroxybutanoyl-[acyl-carrier protein] <-> H+ + NADPH + Acetoacetyl-ACP  (cytosol)
   Genes: NC_019729_1_5991092_5991823

46. Acyl-[acyl-carrier-protein]:malonyl-[acyl-carrier-protein] C-acyltransferase (decarboxylating), EC 2.3.1.179, 2.3.1.41
   H+ + Malonyl-acyl-carrierprotein- + Acetyl-ACP -> CO2 + Acetoacetyl-ACP + ACP  (cytosol)
   Genes: NC_019729_1_1586408_1585446 or NC_019729_1_2585657_2584425

47. Dodecanoyl-[acyl-carrier protein]: malonyl-CoA C-acyltransferase(decarboxylating, oxoacyl- and enoyl-reducing and thioester-hydrolysing), EC 1.3.1.39, 1.3.1.10
   H+ + NADPH + (2E)-Dodecenoyl-[acp] -> NADP + Dodecanoyl-ACP  (cytosol)
   Genes: NC_019729_1_6474341_6475099

48. acyl-[acyl-carrier-protein]:NAD+ oxidoreductase, EC 1.3.1.9
   H+ + NADH + trans-2,3-Dehydroacyl-[acyl-carrier protein] -> NAD + Acyl-[acyl-carrier protein]  (cytosol)
   Genes: NC_019729_1_6474350_6475123

49. Acyl-[acyl-carrier protein]:NADP+ oxidoreductase (A-specific), EC 1.3.1.39, 1.3.1.10
   H+ + NADPH + trans-2,3-Dehydroacyl-[acyl-carrier protein] -> NADP + Acyl-[acyl-carrier protein]  (cytosol)
   Genes: NC_019729_1_6474341_6475099

50. (3R)-3-Hydroxypalmitoyl-[acyl-carrier protein] hydro-lyase, EC 4.2.1.59, 4.2.1.58, 4.2.1.60, 4.2.1.61
   R-3-hydroxypalmitoyl-acyl-carrierprotein- <-> H2O + 2-Hexadecenoyl-[acyl-carrier protein]  (cytosol)

51. rxn07579, EC 1.3.1.9
   H+ + NADH + (2E)-Octadecenoyl-[acp] -> NAD + Stearoyl-[acyl-carrier protein]  (cytosol)
   Genes: NC_019729_1_6474350_6475123

52. RXN-9548, EC 3.1.2.14
   H2O + Stearoyl-[acyl-carrier protein] -> H+ + ACP + ocdca  (cytosol)

53. 3-oxoacyl-[acyl-carrier-protein] reductase (n-C12:1), EC 1.1.1.100
   H+ + NADPH + 3-oxo-cis-dodec-5-enoyl-[acyl-carrier protein] <-> NADP + (R)-3-hydroxy-cis-dodec-5-enoyl-[acyl-carrier protein]  (cytosol)
   Genes: NC_019729_1_5991092_5991823

54. 3-hydroxyacyl-[acyl-carrier-protein] dehydratase (n-C12:1), EC 4.2.1.59, 4.2.1.58, 4.2.1.60, 4.2.1.61
   (R)-3-hydroxy-cis-dodec-5-enoyl-[acyl-carrier protein] -> H2O + trans-3-cis-5-dodecenoyl-[acyl-carrier protein]  (cytosol)

55. enoyl-[acyl-carrier-protein] reductase (NADH) (n-C12:1), EC 1.3.1.9
   H+ + NADH + trans-3-cis-5-dodecenoyl-[acyl-carrier protein] <-> NAD + cis-dodec-5-enoyl-[acyl-carrier protein]  (cytosol)
   Genes: NC_019729_1_6474350_6475123

56. enoyl-[acyl-carrier-protein] reductase (NADPH) (n-C12:1), EC 1.3.1.39, 1.3.1.10
   H+ + NADPH + trans-3-cis-5-dodecenoyl-[acyl-carrier protein] <-> NADP + cis-dodec-5-enoyl-[acyl-carrier protein]  (cytosol)
   Genes: NC_019729_1_6474341_6475099

57. 3-oxoacyl-[acyl-carrier-protein] reductase (n-C14:1), EC 1.1.1.100
   H+ + NADPH + 3-oxo-cis-myristol-7-eoyl-[acyl-carrier protein] <-> NADP + (R)-3-hydroxy-cis-myristol-7-eoyl-[acyl-carrier protein]  (cytosol)
   Genes: NC_019729_1_5991092_5991823

58. 3-hydroxyacyl-[acyl-carrier-protein] dehydratase (n-C14:1), EC 4.2.1.59, 4.2.1.58, 4.2.1.60, 4.2.1.61
   (R)-3-hydroxy-cis-myristol-7-eoyl-[acyl-carrier protein] -> H2O + trans-3-cis-7-myristoleoyl-[acyl-carrier protein]  (cytosol)

59. enoyl-[acyl-carrier-protein] reductase (NADH) (n-C14:1), EC 1.3.1.9
   H+ + NADH + trans-3-cis-7-myristoleoyl-[acyl-carrier protein] <-> NAD + Tetradecenoyl-ACP  (cytosol)
   Genes: NC_019729_1_6474350_6475123

60. enoyl-[acyl-carrier-protein] reductase (NADPH) (n-C14:1), EC 1.3.1.39, 1.3.1.10
   H+ + NADPH + trans-3-cis-7-myristoleoyl-[acyl-carrier protein] <-> NADP + Tetradecenoyl-ACP  (cytosol)
   Genes: NC_019729_1_6474341_6475099

61. 3-oxoacyl-[acyl-carrier-protein] reductase (n-C16:1), EC 1.1.1.100
   H+ + NADPH + 3-oxo-cis-palm-9-eoyl-[acyl-carrier protein] <-> NADP + (R)-3-hydroxy-cis-palm-9-eoyl-[acyl-carrier protein]  (cytosol)
   Genes: NC_019729_1_5991092_5991823

62. 3-hydroxyacyl-[acyl-carrier-protein] dehydratase (n-C16:1), EC 4.2.1.59, 4.2.1.58, 4.2.1.60, 4.2.1.61
   (R)-3-hydroxy-cis-palm-9-eoyl-[acyl-carrier protein] -> H2O + trans-3-cis-9-palmitoleoyl-[acyl-carrier protein]  (cytosol)

63. enoyl-[acyl-carrier-protein] reductase (NADH) (n-C16:1), EC 1.3.1.9
   H+ + NADH + trans-3-cis-9-palmitoleoyl-[acyl-carrier protein] <-> NAD + Hexadecenoyl-ACP  (cytosol)
   Genes: NC_019729_1_6474350_6475123

64. enoyl-[acyl-carrier-protein] reductase (NADPH) (n-C16:1), EC 1.3.1.39, 1.3.1.10
   H+ + NADPH + trans-3-cis-9-palmitoleoyl-[acyl-carrier protein] <-> NADP + Hexadecenoyl-ACP  (cytosol)
   Genes: NC_019729_1_6474341_6475099

65. 3-oxoacyl-[acyl-carrier-protein] reductase (n-C18:0), EC 1.1.1.100
   H+ + NADPH + 3-Oxooctadecanoyl-[acyl-carrier protein] <-> NADP + R-3-Hydroxyoctadecanoyl-acyl-carrierprotein-  (cytosol)
   Genes: NC_019729_1_5991092_5991823

66. 3-hydroxyacyl-[acyl-carrier-protein] dehydratase (n-C18:0), EC 4.2.1.59, 4.2.1.58, 4.2.1.60, 4.2.1.61
   R-3-Hydroxyoctadecanoyl-acyl-carrierprotein- -> H2O + trans-octadec-2-enoyl-[acyl-carrier protein]  (cytosol)

67. 3-oxoacyl-[acyl-carrier-protein] reductase (n-C18:1), EC 1.1.1.100
   H+ + NADPH + 3-oxo-cis-vacc-11-enoyl-[acyl-carrier protein] <-> NADP + (R)-3-hydroxy-cis-vacc-11-enoyl-[acyl-carrier protein]  (cytosol)
   Genes: NC_019729_1_5991092_5991823

68. 3-hydroxyacyl-[acyl-carrier-protein] dehydratase (n-C18:1), EC 4.2.1.59, 4.2.1.58, 4.2.1.60, 4.2.1.61
   (R)-3-hydroxy-cis-vacc-11-enoyl-[acyl-carrier protein] -> H2O + trans-3-cis-11-vacceoyl-[acyl-carrier protein]  (cytosol)

69. enoyl-[acyl-carrier-protein] reductase (NADH) (n-C18:1), EC 1.3.1.9
   H+ + NADH + trans-3-cis-11-vacceoyl-[acyl-carrier protein] <-> NAD + Octadecenoyl-ACP  (cytosol)
   Genes: NC_019729_1_6474350_6475123

70. enoyl-[acyl-carrier-protein] reductase (NADPH) (n-C18:1), EC 1.3.1.39, 1.3.1.10
   H+ + NADPH + trans-3-cis-11-vacceoyl-[acyl-carrier protein] <-> NADP + Octadecenoyl-ACP  (cytosol)
   Genes: NC_019729_1_6474341_6475099

71. fatty-acyl-ACP hydrolase, EC 3.1.2.14
   H2O + Octadecanoyl-ACP -> H+ + ACP + ocdca  (cytosol)

Genes: NC_019729_1_4622388_4621483, NC_019729_1_2086863_2087807, NC_019729_1_6474350_6475123, NC_019729_1_5991092_5991823, NC_019729_1_1586408_1585446, NC_019729_1_2585657_2584425, NC_019729_1_6474341_6475099, NC_019729_1_3265960_3268197, NC_019729_1_4676274_4674046, NC_019763_1_259536_257080